Citric acid cycle in Enterococcus faecalis RMC5
Subsystem of AGORA2 Enterococcus faecalis RMC5, a genome-scale metabolic model of Enterococcus faecalis RMC5, version 2.01. It holds 4 reactions and 6 genes.

1. Citrate Lyase (CITL), EC 4.1.3.6
   Citrate -> Acetate + Oxaloacetate  (cytosol)
   Genes: WMI_RS03620 or WMI_RS03615 or WMI_RS03625

2. Malate Dehydrogenase (MDH), EC 1.1.1.299, 1.1.1.37
   L-malate + NAD+ <-> H+ + NADH + Oxaloacetate  (cytosol)
   Genes: 1169289.3.252_38.peg or 1169289.3.431_38.peg

3. fumarate reductase (FRD7), EC 1.3.99.1
   Fumarate + Ubiquinol-8 -> Ubiquinone-8 + Succinate  (cytosol)

4. succinate dehydrogenase (SUCD1), EC 1.3.5.2
   FAD + Succinate <-> FADH2 + Fumarate  (cytosol)
   Genes: WMI_RS13685